One subsystem of GCA_001077535.2 (dienerlab/2026_strain_course), a genome-scale metabolic model of an organism or community that the file does not name: 5 reactions and 12 genes.

1. glutamine racemase, EC 5.1.1.10, 5.1.1.1
   L-Glutamine ⇌ D-Glutamine  (cytosol)
   Genes: CP011968_1_1571 or CP011968_1_1866 or CP011968_1_1967 or CP011968_1_2205 or CP011968_1_2657 or CP011968_1_2695 or CP011968_1_2929 or CP011968_1_3361 or CP011968_1_3386 or CP011968_1_3504 or CP011968_1_497 or CP011968_1_506
   KEGG R00579; MetaNetX MNXR106589

2. serine racemase, EC 5.1.1.10, 5.1.1.1
   L-Serine ⇌ D-Serine  (cytosol)
   Genes: CP011968_1_1571 or CP011968_1_1866 or CP011968_1_1967 or CP011968_1_2205 or CP011968_1_2657 or CP011968_1_2695 or CP011968_1_2929 or CP011968_1_3361 or CP011968_1_3386 or CP011968_1_3504 or CP011968_1_497 or CP011968_1_506
   KEGG R00589; MetaNetX MNXR104348

3. ornithine racemase, EC 5.1.1.10, 5.1.1.1
   Ornithine ⇌ D-Ornithine  (cytosol)
   Genes: CP011968_1_1571 or CP011968_1_1866 or CP011968_1_1967 or CP011968_1_2205 or CP011968_1_2657 or CP011968_1_2695 or CP011968_1_2929 or CP011968_1_3361 or CP011968_1_3386 or CP011968_1_3504 or CP011968_1_497 or CP011968_1_506
   KEGG R00672; MetaNetX MNXR106636

4. 2-Amino-3-mercaptopropionic acid racemase, EC 5.1.1.10, 5.1.1.1
   L-Cysteine ⇌ D-Cysteine  (cytosol)
   Genes: CP011968_1_1571 or CP011968_1_1866 or CP011968_1_1967 or CP011968_1_2205 or CP011968_1_2657 or CP011968_1_2695 or CP011968_1_2929 or CP011968_1_3361 or CP011968_1_3386 or CP011968_1_3504 or CP011968_1_497 or CP011968_1_506
   KEGG R00903; MetaNetX MNXR106740

5. amino-acid racemase, EC 5.1.1.10, 5.1.1.1
   L-Amino acid ⇌ D-Amino acid  (cytosol)
   Genes: CP011968_1_1571 or CP011968_1_1866 or CP011968_1_1967 or CP011968_1_2205 or CP011968_1_2657 or CP011968_1_2695 or CP011968_1_2929 or CP011968_1_3361 or CP011968_1_3386 or CP011968_1_3504 or CP011968_1_497 or CP011968_1_506
   KEGG R01265; MetaNetX MNXR106895

Subsystem: staphyloferrin A biosynthesis